CDP-diacylglycerol biosynthesis III in an organism or community that the file does not name
Subsystem of Generated by homology with MetaCyc database (JunGeng/Microbiota-D3), a genome-scale metabolic model of an organism or community that the file does not name. It holds 4 reactions and 4 genes.

1. glycerol-3-phosphate dehydrogenase (GLYC3PDEHYDROGBIOSYN-RXN), EC 1.1.1.94
   glycerone phosphate + NADH-P-OR-NOP + H+ => sn-glycerol 3-phosphate + NAD(P)+  (system)
   Genes: WP_024852424.1
   Rhea 11094; KEGG R00844, R05680

2. phosphate acyltransferase (RXN-9590)
   Acyl-[acyl-carrier protein] + phosphate <=> Acyl carrier protein + Acyl-Phosphates  (system)
   Genes: WP_044929996.1
   Rhea 42293

3. 1-acylglycerol-3-phosphate acyltransferase;lysophosphatidate acyltransferase;acyl-[acp]:1-acyl-sn-glycerol-3-phosphate 2-O-acyltransferase;1-acyl-sn-gylcerol-3-phosphate acyl transferase (1-ACYLGLYCEROL-3-P-ACYLTRANSFER-RXN), EC 2.3.1.51
   Acyl-[acyl-carrier protein] + ACYL-SN-GLYCEROL-3P => Acyl carrier protein + 1-acyl-2-hexadecenoyl-sn-glycero-3-phosphate  (system)
   Genes: WP_024853945.1
   Rhea 42297; KEGG R09381

4. phosphatidate cytidylyltransferase;CTP:phosphatidate cytidyltransferase;CDP-diacylglycerol synthase (CDPDIGLYSYN-RXN), EC 2.7.7.41
   CTP + 1-acyl-2-hexadecenoyl-sn-glycero-3-phosphate + H+ => CDP-DAG + diphosphate  (system)
   Genes: WP_024852812.1
   Rhea 16230; KEGG R01799